Phenylalanine metabolism in Prevotella melaninogenica
Subsystem of 28132.5 (emmamglass/PATHGENN), a genome-scale metabolic model of Prevotella melaninogenica. It holds 7 reactions and 10 genes.
The model file names no subsystems; reactions are grouped by the subsystem or pathway that their identifiers have in BiGG, VMH, KEGG or MetaCyc, so a group may be only a fragment of its pathway.
Gene identifiers with a prefix, such as pmz:HMPREF0659_A6793, appear to be sequence matches in KEGG and can belong to other species.

- Phenylpyruvate + L-Glutamate ⇌ L-Phenylalanine + 2-Oxoglutarate in the cytosol. Phenylalanine Transaminase (EC 2.6.1.1, 2.6.1.5, 2.6.1.57), encoded by pmz:HMPREF0659_A6793 or mdv:C5Q96_00430 or pmz:HMPREF0659_A5403 or pmz:HMPREF0659_A6790.
- (5Z)-7-carboxy-3-oxohept-5-enoyl-CoA + CoA ⇌ 5-Carboxy-2-pentenoyl-CoA + Acetyl-CoA in the cytosol. 3-oxo-5,6-dehydrosuberyl-CoA thiolase (EC 2.3.1.16), encoded by aalg:AREALGSMS7_02917.
- 2-Oxepin-2(3H)-ylideneacetyl-CoA → 2-(1,2-Epoxy-1,2-dihydrophenyl)acetyl-CoA in the cytosol. 2-(1,2-Epoxy-1,2-Dihydrophenyl)Acetyl-Coa Isomerase (EC 5.3.3.18), encoded by aalg:AREALGSMS7_02917.
- 2-Phenylacetamide + H2O + H+ ⇌ NH3 + PACT in the cytosol. 2-phenylacetamide amidohydrolase (EC 3.5.1.4), encoded by lagg:B0E33_10030.
- PACT + ATP + CoA → Phenylacetyl-CoA + PPi + AMP + 2 H+ in the cytosol. Phenylacetate-Coa Ligase (EC 6.2.1.30), encoded by dalk:DSCA_28400 or dwd:DSCW_47150.
- NADPH + O2 + H+ + Phenylacetyl-CoA → 2-(1,2-Epoxy-1,2-dihydrophenyl)acetyl-CoA + H2O + NADP in the cytosol. Phenylacetyl-Coa:Oxygen Oxidoreductase (1,2-Epoxidizing) (EC 1.14.13.149), encoded by far:ABE41_003835.
- Caffeoyl-CoA + S-Adenosyl-L-methionine ⇌ Feruloyl-CoA + S-Adenosyl-homocysteine + H+ in the cytosol. Caffeoyl-CoA O-methyltransferase (EC 2.1.1.104), encoded by pmz:HMPREF0659_A6336.

Genes: pmz:HMPREF0659_A6793, mdv:C5Q96_00430, pmz:HMPREF0659_A5403, pmz:HMPREF0659_A6790, dalk:DSCA_28400, dwd:DSCW_47150, far:ABE41_003835, aalg:AREALGSMS7_02917, lagg:B0E33_10030, pmz:HMPREF0659_A6336